One subsystem of 1950527.0 (lanl/friendlyNets), a genome-scale metabolic model of Bacteroidales bacterium UBA3834: 14 reactions and 26 genes.
The model file names no subsystems; reactions are grouped by the subsystem or pathway that their identifiers have in BiGG, VMH, KEGG or MetaCyc, so a group may be only a fragment of its pathway.

reaction | equation | compartment | EC | gene rule | PMID
ATP:oxaloacetate carboxy-lyase (transphosphorylating;phosphoenolpyruvate-forming) | Oxaloacetate + ATP → CO2 + Phosphoenolpyruvate + ADP | cytosol | 4.1.1.49 | MDA3822861.1 | -
2-phospho-D-glycerate hydro-lyase (phosphoenolpyruvate-forming) | 2-Phospho-D-glycerate ⇌ H2O + Phosphoenolpyruvate | cytosol | 4.2.1.11 | MDA3821016.1 | -
GTP:oxaloacetate carboxy-lyase (adding GTP;phosphoenolpyruvate-forming) | Oxaloacetate + GTP → CO2 + GDP + Phosphoenolpyruvate | cytosol | 4.1.1.32 | MDA3821823.1 | -
(S)-Lactate:NAD+ oxidoreductase | NAD + L-Lactate ⇌ NADH + Pyruvate + H+ | cytosol | 1.1.1.27 | MDA3822719.1 | -
ATP:pyruvate 2-O-phosphotransferase | ATP + Pyruvate → ADP + Phosphoenolpyruvate + H+ | cytosol | 2.7.1.40 | MDA3821695.1 | -
pyruvate:thiamin diphosphate acetaldehydetransferase (decarboxylating) | Pyruvate + TPP + H+ → 2-Hydroxyethyl-ThPP + CO2 | cytosol | 1.2.4.1, 2.2.1.6, 4.1.1.1 | MDA3824012.1 and (MDA3821356.1 or MDA3821849.1 or MDA3824011.1) | -
pyruvate:ferredoxin 2-oxidoreductase (CoA-acetylating) | CoA + Pyruvate + 2 Oxidizedferredoxin → CO2 + Acetyl-CoA + H+ + 2 Reducedferredoxin | cytosol | 1.2.7.-, 1.2.7.1 | MDA3822325.1 or MDA3822326.1 or MDA3822328.1 | -
2-Phospho-D-glycerate 2,3-phosphomutase | 2-Phospho-D-glycerate ⇌ 3-Phosphoglycerate | cytosol | 5.4.2.1, 5.4.2.11, 5.4.2.12 | MDA3824223.1 or MDA3821491.1 | -
ATP:3-phospho-D-glycerate 1-phosphotransferase | 3-Phosphoglycerate + ATP ⇌ 1,3-Bisphospho-D-glycerate + ADP | cytosol | 2.7.2.3 | MDA3822579.1 | -
Ethanol:NAD+ oxidoreductase | Ethanol + NAD ⇌ NADH + H+ + Acetaldehyde | cytosol | 1.1.1.1, 1.1.1.71 | MDA3821900.1 or MDA3821302.1 or MDA3823332.1 or MDA3824282.1 | -
Acetaldehyde:NAD+ oxidoreductase | H2O + NAD + Acetaldehyde → NADH + Acetate + 2 H+ | cytosol | 1.2.1.3, 1.2.1.5 | MDA3824290.1 | -
Acetate:CoA ligase (ADP-forming) | Acetate + ATP + CoA → ADP + Phosphate + Acetyl-CoA | cytosol | 6.2.1.13 | MDA3823633.1 or MDA3822286.1 | -
Acetaldehyde:NADP+ oxidoreductase | H2O + NADP + Acetaldehyde ⇌ NADPH + Acetate + 2 H+ | cytosol | 1.2.1.3, 1.2.1.4, 1.2.1.5 | MDA3821123.1 | -
D-glucose 1-epimerase | D-Glucose ⇌ beta-D-Glucose | cytosol | 5.1.3.3 | MDA3821354.1 or MDA3821352.1 or MDA3823710.1 | -

Subsystem: Glycolysis / Gluconeogenesis